Alanine, aspartate and glutamate metabolism in Hespellia stercorisuis
Subsystem of 180311.0 (lanl/friendlyNets), a genome-scale metabolic model of Hespellia stercorisuis. It holds 14 reactions and 26 genes.
The model file names no subsystems; reactions are grouped by the subsystem or pathway that their identifiers have in BiGG, VMH, KEGG or MetaCyc, so a group may be only a fragment of its pathway.

- O2 + H2O + L-Aspartate => NH3 + H2O2 + Oxaloacetate in the cytosol. L-Aspartic acid:oxygen oxidoreductase (deaminating) (EC 1.4.3.16, 1.4.3.2), encoded by SHJ48186.1.
- 2-Oxoglutarate + L-Aspartate <=> L-Glutamate + Oxaloacetate in the cytosol. L-Aspartate:2-oxoglutarate aminotransferase (EC 2.6.1.1), encoded by SHJ26435.1 or SHK85727.1 or SHJ26435.1 or SHK72328.1 or SHJ40841.1 or SHJ56488.1 or SHK64462.1.
- L-Glutamine + D-fructose-6-phosphate <=> L-Glutamate + D-Glucosamine phosphate in the cytosol. L-glutamine:D-fructose-6-phosphate isomerase (deaminating) (EC 2.6.1.16), encoded by SHK17123.1 or SHK40611.1.
- GABA + 2-Oxoglutarate <=> 4-Oxobutanoate + L-Glutamate in the cytosol. 4-Aminobutanoate:2-oxoglutarate aminotransferase (EC 2.6.1.19), encoded by SHJ55232.1.
- ATP + NH3 + L-Glutamate => ADP + Phosphate + L-Glutamine + H+ in the cytosol. L-Glutamate:ammonia ligase (ADP-forming) (EC 6.3.1.2), encoded by SHJ99891.1 or SHK31966.1.
- L-Glutamine + H2O + ATP + L-Aspartate => L-Asparagine + PPi + AMP + L-Glutamate + 2 H+ in the cytosol. L-aspartate:L-glutamine amido-ligase (AMP-forming) (EC 6.3.5.4), encoded by SHJ35545.1 or SHK56088.1.
- H2O + NADP + L-Glutamate <=> NADPH + NH3 + 2-Oxoglutarate + H+ in the cytosol. L-Glutamate:NADP+ oxidoreductase (deaminating) (EC 1.4.1.3, 1.4.1.4), encoded by SHK61897.1 or SHK08116.1 or SHJ23039.1 or SHK08089.1.
- NADP + 2 L-Glutamate <=> NADPH + 2-Oxoglutarate + L-Glutamine + H+ in the cytosol. L-Glutamate:NADP+ oxidoreductase (transaminating) (EC 1.4.1.13), encoded by SHK08089.1 and (SHK61897.1 or SHK08116.1).
- H2O + L-Glutamine => NH3 + L-Glutamate in the cytosol. L-Glutamine amidohydrolase (EC 3.5.1.2, 3.5.1.38, 6.3.5.4), encoded by SHJ76478.1 or SHJ76447.1 or SHJ33788.1.
- ATP + NH3 + L-Aspartate => PPi + AMP + 2 H+ + L-Asparagine in the cytosol. L-Aspartate:ammonia ligase (AMP-forming) (EC 6.3.1.1, 6.3.5.4), encoded by SHJ67853.1.
- H2O + 2 ATP + CO2 + NH3 => Carbamoylphosphate + 2 ADP + Phosphate + 3 H+ in the cytosol. Carbon-dioxide:ammonia ligase (ADP-forming,carbamate-phosphorylating) (EC 6.3.4.16, 6.3.4.16-), encoded by SHK22391.1.
- H2O + NAD + L-Alanine <=> NADH + NH3 + Pyruvate + H+ in the cytosol. L-Alanine:NAD+ oxidoreductase (deaminating) (EC 1.4.1.1), encoded by SHJ31875.1.
- Citrulline + ATP + L-Aspartate => PPi + AMP + 2 H+ + L-Argininosuccinate in the cytosol. L-Citrulline:L-aspartate ligase (AMP-forming) (EC 6.3.4.5), encoded by SHJ85183.1.
- L-Argininosuccinate <=> L-Arginine + Fumarate in the cytosol. 2-(Nomega-L-arginino)succinate arginine-lyase (fumarate-forming) (EC 4.3.2.1), encoded by SHJ97843.1.